One subsystem of AGORA2 Enterococcus faecalis A 3 1, a genome-scale metabolic model of Enterococcus faecalis A 3 1, version 2.01: 22 reactions and 16 genes.

1. Carbamoyl-Phosphate Synthase (Glutamine-Hydrolysing), EC 6.3.5.5
   2 ATP + L-glutamine + H2O + Bicarbonate => 2 ADP + Carbamoyl phosphate + L-glutamate + 2 H+ + phosphate  (cytosol)
   Genes: 1169246.3.1629_1.peg or 1169246.3.1630_4.peg

2. aspartate carbamoyltransferase, EC 2.1.3.2
   L-aspartate + Carbamoyl phosphate => N-Carbamoyl-L-aspartate + H+ + phosphate  (cytosol)
   Genes: 1169246.3.1632_5.peg

3. Dihydroorotase, EC 3.5.2.3
   (S)-dihydroorotate + H2O <=> N-Carbamoyl-L-aspartate + H+  (cytosol)
   Genes: 1169246.3.1631_6.peg

4. CTP Synthase (Glutamine), EC 6.3.4.2
   ATP + L-glutamine + H2O + UTP => ADP + CTP + L-glutamate + 2 H+ + phosphate  (cytosol)
   Genes: 1169246.3.1142_19.peg

5. Fumarate dependent DHORD, EC 1.3.98.1
   (S)-dihydroorotate + Fumarate => Orotate + Succinate  (cytosol)
   Genes: 1169246.3.2179_8.peg or 1169246.3.258_9.peg

6. Orotidine-5-phosphate pyrophosphate phosphoribosyltransferase, EC 2.4.2.10
   Orotate + 5-Phospho-alpha-D-ribose 1-diphosphate => Orotidine 5-phosphate + Diphosphate  (cytosol)
   Genes: 1169246.3.1625_13.peg

7. Orotidine-5-Phosphate Decarboxylase, EC 4.1.1.23
   H+ + Orotidine 5-phosphate => CO2 + UMP  (cytosol)
   Genes: 1169246.3.1626_14.peg

8. Uridine Kinase (ATP:Uridine), EC 2.7.1.213, 2.7.1.48
   ATP + Uridine => ADP + H+ + UMP  (cytosol)
   Genes: WU1_RS07215

9. cytidine kinase (dCTP:Cytidine), EC 2.7.1.48
   Cytidine + dCTP => CMP + dCDP + H+  (cytosol)
   Genes: WU1_RS07215

10. cytidine kinase (dUTP:Cytidine), EC 2.7.1.48
   Cytidine + dUTP => CMP + dUDP + H+  (cytosol)
   Genes: WU1_RS07215

11. cytidine kinase (dATP:Cytidine), EC 2.7.1.48
   Cytidine + dATP => CMP + dADP + H+  (cytosol)
   Genes: WU1_RS07215

12. cytidine kinase (dGTP:Cytidine), EC 2.7.1.48
   Cytidine + dGTP => CMP + dGDP + H+  (cytosol)
   Genes: WU1_RS07215

13. cytidine kinase (dTTP:Cytidine), EC 2.7.1.48
   Cytidine + dTTP => CMP + dTDP + H+  (cytosol)
   Genes: WU1_RS07215

14. uridine kinase (GTP:Uridine), EC 2.7.1.48
   GTP + Uridine => GDP + H+ + UMP  (cytosol)
   Genes: WU1_RS07215

15. uridine kinase (ITP:Uridine), EC 2.7.1.48
   ITP(3-) + Uridine => H+ + IDP(3-) + UMP  (cytosol)
   Genes: WU1_RS07215

16. uridine kinase (UTP:Uridine), EC 2.7.1.48
   Uridine + UTP => H+ + UDP + UMP  (cytosol)
   Genes: WU1_RS07215

17. uridine kinase (dCTP:Uridine), EC 2.7.1.48
   dCTP + Uridine => dCDP + H+ + UMP  (cytosol)
   Genes: WU1_RS07215

18. uridine kinase (dUTP:Uridine), EC 2.7.1.48
   dUTP + Uridine => dUDP + H+ + UMP  (cytosol)
   Genes: WU1_RS07215

19. uridine kinase (dATP:Uridine), EC 2.7.1.48
   dATP + Uridine => dADP + H+ + UMP  (cytosol)
   Genes: WU1_RS07215

20. uridine kinase (dGTP:Uridine), EC 2.7.1.48
   dGTP + Uridine => dGDP + H+ + UMP  (cytosol)
   Genes: WU1_RS07215

21. uridine kinase (dTTP:Uridine), EC 2.7.1.48
   dTTP + Uridine => dTDP + H+ + UMP  (cytosol)
   Genes: WU1_RS07215

22. yUMP synthetase, EC 4.2.1.70
   alpha-D-Ribose 5-phosphate + uracil <=> H2O + Pseudouridine 5-phosphate  (cytosol)
   Genes: (WU1_RS09975 and (WU1_RS04580 or WU1_RS17275)) or (unknown gene and WU1_RS06375 and WU1_RS11765 and WU1_RS10905 and unknown genes

Genes: 1169246.3.1632_5.peg, 1169246.3.1629_1.peg, 1169246.3.1630_4.peg, 1169246.3.1142_19.peg, 1169246.3.2179_8.peg, 1169246.3.258_9.peg, 1169246.3.1631_6.peg, 1169246.3.1626_14.peg, 1169246.3.1625_13.peg, WU1_RS07215, WU1_RS09975, WU1_RS04580, WU1_RS17275, WU1_RS06375, WU1_RS11765, WU1_RS10905

Subsystem: Pyrimidine synthesis